Organism: Mus musculus
Category: Metabolic

## Description
A triglyceride (TG, triacylglycerol, TAG, or triacylglyceride) is an ester derived from glycerol and three fatty acids. Triglycerides are the main constituents of body fat in humans and other animals, as well as vegetable fat. They are also present in the blood to enable the bidirectional transference of adipose fat and blood glucose from the liver, and are a major component of human skin oils (Wikipedia). De novo biosynthesis of triglycerides is also known as the phosphatidic acid pathway, and it is mainly associated with the liver and adipose tissue. All membrane-localized enzymes are coloured dark green in the image. First, dihydroxyacetone phosphate (or glycerone phosphate) from glycolysis is used by the cytosolic enzyme glycerol-3-phosphate dehydrogenase [NAD(+)] to synthesize sn-glycerol 3-phosphate. Second, the mitochondrial outer membrane enzyme glycerol-3-phosphate acyltransferase esterifies an acyl-group to the sn-1 position of sn-glycerol 3-phosphate to form 1-acyl-sn-glycerol 3-phosphate (lysophosphatidic acid or LPA). The next three steps are localized to the endoplasmic reticulum membrane. The enzyme 1-acyl-sn-glycerol-3-phosphate acyltransferase converts LPA into phosphatidic acid (1,2-diacyl-sn-glycerol 3-phosphate) by esterifying an acyl-group to the sn-2 position of the glycerol backbone. Next, magnesium-dependent phosphatidate phosphatase catalyzes the conversion of phosphatidic acid into diacylglycerol. Last, the enzyme diacylglycerol O-acyltransferase synthesizes triacylglycerol from diacylglycerol and a fatty acyl-CoA.

## Reactions and transport
1. NADH + Dihydroxyacetone phosphate + Hydrogen Ion => NAD + Glycerol 3-phosphate; enzyme: Glycerol-3-phosphate dehydrogenase [NAD(+)], cytoplasmic (Gpd1)
2. Docosanoyl-CoA + Glycerol 3-phosphate => Coenzyme A + LPA(22:0/0:0); enzyme: Glycerol-3-phosphate acyltransferase 1, mitochondrial (Gpam)
3. Transport: LPA(22:0/0:0) [Mitochondrial Outer Membrane] => LPA(22:0/0:0) [Endoplasmic Reticulum Membrane]
4. Isododecanoyl-CoA + LPA(22:0/0:0) => Coenzyme A + PA(22:0/i-12:0); enzyme: 1-acyl-sn-glycerol-3-phosphate acyltransferase beta (Agpat2)
5. Water + PA(22:0/i-12:0) => DG(22:0/i-12:0/0:0) + Phosphate; enzyme: Phosphatidate phosphatase LPIN1 (Lpin1)
6. DG(22:0/i-12:0/0:0) + Isooctadecanoyl-CoA => Coenzyme A + TG(22:0/i-12:0/i-18:0); enzyme: Diacylglycerol O-acyltransferase 1 (Dgat1)

## Linked pathways
Glycolysis via Dihydroxyacetone phosphate

## Proteins
Diacylglycerol O-acyltransferase 1 (Dgat1, Q9Z2A7); Glycerol-3-phosphate acyltransferase 1, mitochondrial (Gpam, Q61586); Phosphatidate phosphatase LPIN1 (Lpin1, Q91ZP3); 1-acyl-sn-glycerol-3-phosphate acyltransferase beta (Agpat2, Q8K3K7); Glycerol-3-phosphate dehydrogenase [NAD(+)], cytoplasmic (Gpd1, P13707)

## Metabolites
Coenzyme A; DG(22:0/i-12:0/0:0); Dihydroxyacetone phosphate; Docosanoyl-CoA; Glycerol 3-phosphate; Hydrogen Ion; Isododecanoyl-CoA; Isooctadecanoyl-CoA; LPA(22:0/0:0); NAD; NADH; PA(22:0/i-12:0); Phosphate; TG(22:0/i-12:0/i-18:0); Water

Pathway: De Novo Triacylglycerol Biosynthesis TG(22:0/i-12:0/i-18:0) (SMP0102682, PW103722)